MEintmetabat2538Balanced (celawson87/reverseEcology): Arginine Biosynthesis extended|Arginine Biosynthesis
Organism: an organism or community that the file does not name
5 reactions and 5 genes.

1. L-Citrulline:L-aspartate ligase (AMP-forming) (rxn01434), EC 6.3.4.5
   ATP + L-Aspartate + Citrulline <-> PPi + L-Argininosuccinate + AMP  (cytoplasm)
   Genes: kb|g.236108.CDS.222

2. N-(L-Argininosuccinate) arginie-lyase (rxn00802), EC 4.3.2.1
   L-Argininosuccinate <-> Fumarate + L-Arginine  (cytoplasm)
   Genes: kb|g.236108.CDS.221

3. Acetyl-CoA:L-glutamate N-acetyltransferase (rxn00192), EC 2.3.1.1
   Acetyl-CoA + L-Glutamate -> CoA + H+ + N-Acetyl-L-glutamate  (cytoplasm)
   Genes: kb|g.236108.CDS.702

4. ATP:N-acetyl-L-glutamate 5-phosphotransferase (rxn01917), EC 2.7.2.8
   H+ + ATP + N-Acetyl-L-glutamate <-> ADP + n-acetylglutamyl-phosphate  (cytoplasm)
   Genes: kb|g.236108.CDS.224

5. N-Acetyl-L-glutamate-5-semialdehyde:NADP+ 5-oxidoreductase (rxn02465), EC 1.2.1.38
   Phosphate + NADP + 2-Acetamido-5-oxopentanoate -> NADPH + n-acetylglutamyl-phosphate  (cytoplasm)
   Genes: kb|g.236108.CDS.225

Genes: kb|g.236108.CDS.221, kb|g.236108.CDS.222, kb|g.236108.CDS.702, kb|g.236108.CDS.225, kb|g.236108.CDS.224